Fatty Acid Metabolism in Sutterella wadsworthensis HGA0223
Subsystem of EMBL GEMs Sutterella wadsworthensis HGA0223, a genome-scale metabolic model of Sutterella wadsworthensis HGA0223. It holds 6 reactions.
The model file names no subsystems; reactions are grouped by the subsystem or pathway that their identifiers have in BiGG, VMH, KEGG or MetaCyc, so a group may be only a fragment of its pathway.

1. Palmitoyl CoA desaturase  n C160CoA   n C161CoA, EC 1.14.19.1
   H+ + NADPH + O2 + Palmitoyl-CoA (n-C16:0CoA) -> 2 H2O + Hexadecenoyl-CoA (n-C16:1CoA) + NADP+  (cytosol)

2. Fatty acid oxidation (tetradecanoate)
   ATP + 7 CoA + 6 FAD + 6 H2O + 6 NAD+ + Tetradecanoate (n-C14:0) -> 7 Acetyl-CoA + AMP + 6 FADH2 + 6 H+ + 6 NADH + Diphosphate  (cytosol)

3. FAO10
   ATP + 9 CoA + 7 FAD + 8 H2O + 8 NAD+ + Octadecenoate (n-C18:1) -> 9 Acetyl-CoA + AMP + 7 FADH2 + 8 H+ + 8 NADH + Diphosphate  (cytosol)

4. FAO11
   ATP + 8 CoA + 6 FAD + 7 H2O + Hexadecenoate (n-C16:1) + 7 NAD+ -> 8 Acetyl-CoA + AMP + 6 FADH2 + 7 H+ + 7 NADH + Diphosphate  (cytosol)

5. Fatty acid oxidation (octadecanoate)
   ATP + 9 CoA + 8 FAD + 8 H2O + 8 NAD+ + Octadecanoate (n-C18:0) -> 9 Acetyl-CoA + AMP + 8 FADH2 + 8 H+ + 8 NADH + Diphosphate  (cytosol)

6. PLCD
   H2O + Phosphatidyl 1D myo inositol -> 1,2-Diacyl-sn-glycerol (dihexadecanoyl, n-C16:0) + H+ + 1D-myo-Inositol 1-phosphate  (cytosol)